Path2Models BMID000000140378: Lipoic acid metabolism
Organism: Rhizobium leguminosarum bv. trifolii (strain WSM2304)
4 reactions and 2 genes.
The model assigns no subsystems; reactions are grouped by the KEGG pathway of their KEGG reaction, so a group may be only a fragment of its pathway. Arrows are two-way because the pipeline did not curate directions.

reaction | equation | compartment | EC | gene rule | PMID
protein N6-(octanoyl)lysine:sulfur sulfurtransferase | 2 5'-deoxyadenosine + 2 L-methionine zwitterion + a [lipoyl-carrier protein] N6-lipoyl-L-lysine ⇌ 2 S-adenosyl-L-methionine + Protein N6-(octanoyl)lysine + 2 a sulfur acceptor | intracellular | 2.8.1.8 | Rleg2_1611 | -
octanoyl-[acp]:protein N6-octanoyltransferase | apoprotein + octanoyl-[acyl-carrier protein] ⇌ Protein N6-(octanoyl)lysine + holo-[acyl-carrier protein] | intracellular | 2.3.1.181 | Rleg2_1871 | -
lipoyl-[acp]:protein N6-lipoyltransferase | holo-[acyl-carrier protein] + a [lipoyl-carrier protein] N6-lipoyl-L-lysine ⇌ Lipoyl-[acp] + apoprotein | intracellular | 2.3.1.181 | Rleg2_1871 | -
octanoyl-[acp]:sulfur sulfurtransferase | 2 5'-deoxyadenosine + 2 L-methionine zwitterion + Lipoyl-[acp] ⇌ 2 S-adenosyl-L-methionine + 2 a sulfur acceptor + octanoyl-[acyl-carrier protein] | intracellular | 2.8.1.8 | Rleg2_1611 | -